Iron uptake and metabolism in Burkholderia gladioli
Subsystem of Burkholderia.gladioli_2_model (LanCong07/maize), a genome-scale metabolic model of Burkholderia gladioli. It holds 3 reactions and 1 gene.
The model file names no subsystems; reactions are grouped by the subsystem or pathway that their identifiers have in BiGG, VMH, KEGG or MetaCyc, so a group may be only a fragment of its pathway.

1. Ferripyoverdine complex formation  P putida KT2440 specific
   Iron (Fe3+) + Pyoverdine P putida specific ⇌ Ferrypyoverdine P putida KT2440 specific  (extracellular space)
   Genes: none (spontaneous)

2. Ferric dicitrate chelation
   2 Citrate + Iron (Fe3+) ⇌ Fe(III)dicitrate  (cytosol)
   Genes: none (spontaneous)

3. Ferric dicitrate reductase  fmn
   2 Fe(III)dicitrate + Reduced FMN → 4 Citrate + 2 Fe2+ + FMN C17H19N4O9P + 2 H+  (cytosol)
   Genes: bin1_SPAdes_re_assembly_contigs_fa_89